A KEGG organism pathway
Organism: Sphingobium sp. JS3065 (Prokaryotes > Bacteria > Alphaproteobacteria > Sphingobium)
Genes are placed on KEGG's reference pathway by orthology. The organism may not use every step.
Only part of this genome's gene assignments is listed here. (part 1 of 2)

[Reaction sequence 1 (genes listed for only part of it)]
(1) 5-Phospho-alpha-D-ribose 1-diphosphate <=> 1-(5-Phospho-D-ribosyl)-ATP. 1-(5-Phospho-D-ribosyl)-ATP + Diphosphate <=> ATP + 5-Phospho-alpha-D-ribose 1-diphosphate (R01071, EC 2.4.2.17). Catalysed by ATP phosphoribosyltransferase: hisG (NUH86_14765).
(2) 1-(5-Phospho-D-ribosyl)-ATP <=> Phosphoribosyl-AMP. Reaction R04035.
(3) Phosphoribosyl-AMP <=> 5-(5-Phospho-D-ribosylaminoformimino)-1-(5-phosphoribosyl)-imidazole-4-carboxamide. Phosphoribosyl-AMP + H2O <=> 5-(5-Phospho-D-ribosylaminoformimino)-1-(5-phosphoribosyl)-imidazole-4-carboxamide (R04037, EC 3.5.4.19). Catalysed by phosphoribosyl-AMP cyclohydrolase: hisI (NUH86_06870).
(4) 5-(5-Phospho-D-ribosylaminoformimino)-1-(5-phosphoribosyl)-imidazole-4-carboxamide <=> N-(5'-Phospho-D-1'-ribulosylformimino)-5-amino-1-(5''-phospho-D-ribosyl)-4-imidazolecarboxamide (R04640, EC 5.3.1.16). Catalysed by phosphoribosylformimino-5-aminoimidazole carboxamide ribotide isomerase: hisA (NUH86_09035).
(5) N-(5'-Phospho-D-1'-ribulosylformimino)-5-amino-1-(5''-phospho-D-ribosyl)-4-imidazolecarboxamide <=> D-erythro-1-(Imidazol-4-yl)glycerol 3-phosphate. N-(5'-Phospho-D-1'-ribulosylformimino)-5-amino-1-(5''-phospho-D-ribosyl)-4-imidazolecarboxamide + L-Glutamine <=> D-erythro-1-(Imidazol-4-yl)glycerol 3-phosphate + 1-(5'-Phosphoribosyl)-5-amino-4-imidazolecarboxamide + L-Glutamate (R04558, EC 4.3.2.10). Catalysed by imidazole glycerol-phosphate synthase subunit HisF: hisF (NUH86_09040); imidazole glycerol-phosphate synthase subunit HisH: hisH (NUH86_09030).
(6) D-erythro-1-(Imidazol-4-yl)glycerol 3-phosphate <=> 3-(Imidazol-4-yl)-2-oxopropyl phosphate. D-erythro-1-(Imidazol-4-yl)glycerol 3-phosphate <=> 3-(Imidazol-4-yl)-2-oxopropyl phosphate + H2O (R03457, EC 4.2.1.19). Catalysed by imidazoleglycerol-phosphate dehydratase: hisB (NUH86_09025).
(7) 3-(Imidazol-4-yl)-2-oxopropyl phosphate <=> L-Histidinol phosphate. L-Histidinol phosphate + 2-Oxoglutarate <=> 3-(Imidazol-4-yl)-2-oxopropyl phosphate + L-Glutamate (R03243, EC 2.6.1.9). Catalysed by histidinol-phosphate aminotransferase: NUH86_11365.
(8) L-Histidinol phosphate <=> L-Histidinol. L-Histidinol phosphate + H2O <=> L-Histidinol + Orthophosphate (R03013, EC 3.1.3.15). Catalysed by histidinol-phosphatase: hisN (NUH86_14530).
(9) L-Histidinol <=> L-Histidinal. L-Histidinol + NAD+ <=> L-Histidinal + NADH + H+ (R03012, EC 1.1.1.23). Catalysed by histidinol dehydrogenase: hisD (NUH86_14770).
(10) L-Histidinal <=> L-Histidine. L-Histidinal + H2O + NAD+ <=> L-Histidine + NADH + H+ (R01163, EC 1.1.1.23). Catalysed by histidinol dehydrogenase: hisD.

[Reaction sequence 2 (genes listed for only part of it)]
(1) Pyruvate <=> (S)-2-Acetolactate. (S)-2-Acetolactate + CO2 <=> 2 Pyruvate (R00226, EC 2.2.1.6). Catalysed by acetolactate synthase I/III small subunit: ilvN (NUH86_07135).
(2) (S)-2-Acetolactate <=> 3-Hydroxy-3-methyl-2-oxobutanoic acid (R05071, EC 1.1.1.86). Catalysed by ketol-acid reductoisomerase: ilvC (NUH86_07140).
(3) 3-Hydroxy-3-methyl-2-oxobutanoic acid <=> (R)-2,3-Dihydroxy-3-methylbutanoate. (R)-2,3-Dihydroxy-3-methylbutanoate + NADP+ <=> 3-Hydroxy-3-methyl-2-oxobutanoic acid + NADPH + H+ (R04440, EC 1.1.1.86). Catalysed by ketol-acid reductoisomerase: ilvC.
* Alternative to steps 2-3: (S)-2-Acetolactate => (R)-2,3-Dihydroxy-3-methylbutanoate. (R)-2,3-Dihydroxy-3-methylbutanoate + NADP+ <=> (S)-2-Acetolactate + NADPH + H+ (R04439, EC 1.1.1.86). Catalysed by ketol-acid reductoisomerase: ilvC.
(4) (R)-2,3-Dihydroxy-3-methylbutanoate <=> 3-Methyl-2-oxobutanoic acid. (R)-2,3-Dihydroxy-3-methylbutanoate <=> 3-Methyl-2-oxobutanoic acid + H2O (R04441, EC 4.2.1.9). Catalysed by dihydroxy-acid dehydratase: ilvD (NUH86_20665).
(5) 3-Methyl-2-oxobutanoic acid <=> L-Valine. Reaction R01214.
(6) New starting compound: 2-Oxobutanoate <=> (S)-2-Aceto-2-hydroxybutanoate. Pyruvate + 2-Oxobutanoate <=> (S)-2-Aceto-2-hydroxybutanoate + CO2 (R08648, EC 2.2.1.6). Catalysed by acetolactate synthase I/III small subunit: ilvN.
(7) (S)-2-Aceto-2-hydroxybutanoate <=> (R)-3-Hydroxy-3-methyl-2-oxopentanoate (R05069, EC 1.1.1.86). Catalysed by ketol-acid reductoisomerase: ilvC.
(8) (R)-3-Hydroxy-3-methyl-2-oxopentanoate <=> (R)-2,3-Dihydroxy-3-methylpentanoate. (R)-2,3-Dihydroxy-3-methylpentanoate + NADP+ <=> (R)-3-Hydroxy-3-methyl-2-oxopentanoate + NADPH + H+ (R05068, EC 1.1.1.86). Catalysed by ketol-acid reductoisomerase: ilvC.
(9) (R)-2,3-Dihydroxy-3-methylpentanoate <=> (S)-3-Methyl-2-oxopentanoic acid. (R)-2,3-Dihydroxy-3-methylpentanoate <=> (S)-3-Methyl-2-oxopentanoic acid + H2O (R05070, EC 4.2.1.9). Catalysed by dihydroxy-acid dehydratase: ilvD.
(10) (S)-3-Methyl-2-oxopentanoic acid <=> L-Isoleucine. Reaction R02199.

[Reaction sequence 3 (genes listed for only part of it)]
(1) Phosphoenolpyruvate + D-Erythrose 4-phosphate <=> 2-Dehydro-3-deoxy-D-arabino-heptonate 7-phosphate. Reaction R01826.
(2) 2-Dehydro-3-deoxy-D-arabino-heptonate 7-phosphate <=> 3-Dehydroquinate. 2-Dehydro-3-deoxy-D-arabino-heptonate 7-phosphate <=> 3-Dehydroquinate + Orthophosphate (R03083, EC 4.2.3.4). Catalysed by 3-dehydroquinate synthase: aroB (NUH86_09245).
(3) 3-Dehydroquinate <=> 3-Dehydroshikimate. 3-Dehydroquinate <=> 3-Dehydroshikimate + H2O (R03084, EC 4.2.1.10). Catalysed by 3-dehydroquinate dehydratase II: aroQ (NUH86_12240).
(4) 3-Dehydroshikimate <=> Shikimate. Shikimate + NADP+ <=> 3-Dehydroshikimate + NADPH + H+ (R02413, EC 1.1.1.25). Catalysed by shikimate dehydrogenase: aroE (NUH86_13885).
(5) Shikimate <=> Shikimate 3-phosphate. ATP + Shikimate <=> ADP + Shikimate 3-phosphate (R02412, EC 2.7.1.71). Catalysed by shikimate kinase: NUH86_09240.
(6) Shikimate 3-phosphate <=> 5-O-(1-Carboxyvinyl)-3-phosphoshikimate. Phosphoenolpyruvate + Shikimate 3-phosphate <=> Orthophosphate + 5-O-(1-Carboxyvinyl)-3-phosphoshikimate (R03460, EC 2.5.1.19). Catalysed by 3-phosphoshikimate 1-carboxyvinyltransferase: aroA (NUH86_06795).
(7) 5-O-(1-Carboxyvinyl)-3-phosphoshikimate <=> Chorismate. 5-O-(1-Carboxyvinyl)-3-phosphoshikimate <=> Chorismate + Orthophosphate (R01714, EC 4.2.3.5). Catalysed by chorismate synthase: aroC (NUH86_13020).

[Reaction sequence 4 (genes listed for only part of it)]
(1) Acetyl-CoA + Oxaloacetate <=> Citrate. Citrate + CoA <=> Acetyl-CoA + H2O + Oxaloacetate (R00351, EC 2.3.3.1). Catalysed by citrate synthase: NUH86_11780.
(2) Citrate <=> cis-Aconitate. Citrate <=> cis-Aconitate + H2O (R01325, EC 4.2.1.3). Catalysed by aconitate hydratase A / 2-methylisocitrate dehydratase: acnA (NUH86_03315).
(3) cis-Aconitate <=> Isocitrate. Isocitrate <=> cis-Aconitate + H2O (R01900, EC 4.2.1.3). Catalysed by aconitate hydratase A / 2-methylisocitrate dehydratase: acnA.
(4) Isocitrate <=> Glyoxylate. Reaction R00479.
(5) Acetyl-CoA + Glyoxylate <=> (S)-Malate. (S)-Malate + CoA <=> Acetyl-CoA + H2O + Glyoxylate (R00472, EC 2.3.3.9). Catalysed by malate synthase: NUH86_06840.
(6) (S)-Malate <=> Oxaloacetate. (S)-Malate + NAD+ <=> Oxaloacetate + NADH + H+ (R00342, EC 1.1.1.37). Catalysed by malate dehydrogenase: mdh (NUH86_09395).

[Reaction sequence 5 (genes listed for only part of it)]
(1) Chorismate <=> Anthranilate. Chorismate + Ammonia <=> Anthranilate + Pyruvate + H2O (R00985, EC 4.1.3.27). Catalysed by anthranilate synthase component I: trpE (NUH86_02690). Alternatively: Chorismate + L-Glutamine <=> Anthranilate + Pyruvate + L-Glutamate (R00986, EC 4.1.3.27). Catalysed by anthranilate synthase component I: trpE.
(2) Anthranilate <=> N-(5-Phospho-D-ribosyl)anthranilate. Reaction R01073.
(3) N-(5-Phospho-D-ribosyl)anthranilate <=> 1-(2-Carboxyphenylamino)-1-deoxy-D-ribulose 5-phosphate. Reaction R03509.
(4) 1-(2-Carboxyphenylamino)-1-deoxy-D-ribulose 5-phosphate <=> Indoleglycerol phosphate. 1-(2-Carboxyphenylamino)-1-deoxy-D-ribulose 5-phosphate <=> Indoleglycerol phosphate + CO2 + H2O (R03508, EC 4.1.1.48). Catalysed by indole-3-glycerol phosphate synthase: trpC (NUH86_11745).
(5) Indoleglycerol phosphate <=> L-Tryptophan. L-Serine + Indoleglycerol phosphate <=> L-Tryptophan + D-Glyceraldehyde 3-phosphate + H2O (R02722, EC 4.2.1.20). Catalysed by tryptophan synthase alpha chain: trpA (NUH86_06715).

[Reaction sequence 6]
(1) 3-Methyl-2-oxobutanoic acid + Acetyl-CoA <=> alpha-Isopropylmalate. alpha-Isopropylmalate + CoA <=> Acetyl-CoA + 3-Methyl-2-oxobutanoic acid + H2O (R01213, EC 2.3.3.13). Catalysed by 2-isopropylmalate synthase: leuA (NUH86_07150).
(2) alpha-Isopropylmalate <=> (2R,3S)-3-Isopropylmalate. alpha-Isopropylmalate <=> 2-Isopropylmaleate + H2O (R03968, EC 4.2.1.33). Catalysed by 3-isopropylmalate/(R)-2-methylmalate dehydratase large subunit: leuC (NUH86_17145); 3-isopropylmalate/(R)-2-methylmalate dehydratase small subunit: leuD (NUH86_17155). Then: (2R,3S)-3-Isopropylmalate <=> 2-Isopropylmaleate + H2O (R04001, EC 4.2.1.33). Catalysed by 3-isopropylmalate/(R)-2-methylmalate dehydratase large subunit: leuC; 3-isopropylmalate/(R)-2-methylmalate dehydratase small subunit: leuD.
(3) (2R,3S)-3-Isopropylmalate => 4-Methyl-2-oxopentanoate. (2R,3S)-3-Isopropylmalate + NAD+ <=> (2S)-2-Isopropyl-3-oxosuccinate + NADH + H+ (R04426, EC 1.1.1.85). Catalysed by 3-isopropylmalate dehydrogenase: leuB (NUH86_01220). Then: 4-Methyl-2-oxopentanoate + CO2 <=> (2S)-2-Isopropyl-3-oxosuccinate (R01652). Non-enzymatic.

[Reaction sequence 7 (genes listed for only part of it)]
(1) Lycopene <=> gamma-Carotene (R05341, EC 5.5.1.19). Catalysed by lycopene beta-cyclase: crtY (NUH86_12970).
(2) gamma-Carotene <=> beta-Carotene (R03824, EC 5.5.1.19). Catalysed by lycopene beta-cyclase: crtY.
(3) beta-Carotene <=> beta-Cryptoxanthin. Reaction R07558.
(4) beta-Cryptoxanthin <=> Zeaxanthin. Reaction R07559.

[Reaction sequence 8 (genes listed for only part of it)]
(1) L-Glutamate <=> L-Glutamyl-tRNA(Glu). tRNA(Glu) + L-Glutamate + ATP <=> L-Glutamyl-tRNA(Glu) + Diphosphate + AMP (R05578, EC 6.1.1.17). Catalysed by glutamyl-tRNA synthetase: gltX (NUH86_11775), gltX (NUH86_14505).
(2) L-Glutamyl-tRNA(Glu) <=> (S)-4-Amino-5-oxopentanoate. Reaction R04109.
(3) (S)-4-Amino-5-oxopentanoate <=> 5-Aminolevulinate. Reaction R02272.
(4) 5-Aminolevulinate <=> Porphobilinogen. 2 5-Aminolevulinate <=> Porphobilinogen + 2 H2O (R00036, EC 4.2.1.24). Catalysed by porphobilinogen synthase: hemB (NUH86_07490).
(5) Porphobilinogen <=> Hydroxymethylbilane. 4 Porphobilinogen + H2O <=> Hydroxymethylbilane + 4 Ammonia (R00084, EC 2.5.1.61). Catalysed by hydroxymethylbilane synthase: hemC (NUH86_14485).
(6) Hydroxymethylbilane <=> Uroporphyrinogen III. Reaction R03165.
(7) Uroporphyrinogen III <=> Coproporphyrinogen III. Uroporphyrinogen III <=> Coproporphyrinogen III + 4 CO2 (R03197, EC 4.1.1.37). Catalysed by uroporphyrinogen decarboxylase: hemE (NUH86_13870).
(8) Coproporphyrinogen III <=> Protoporphyrinogen IX. Coproporphyrinogen III + Oxygen <=> Protoporphyrinogen IX + 2 CO2 + 2 H2O (R03220, EC 1.3.3.3). Catalysed by coproporphyrinogen III oxidase: hemF (NUH86_16570). Alternatively: Coproporphyrinogen III + 2 S-Adenosyl-L-methionine <=> Protoporphyrinogen IX + 2 CO2 + 2 L-Methionine + 2 5'-Deoxyadenosine (R06895, EC 1.3.98.3). Catalysed by oxygen-independent coproporphyrinogen III oxidase: hemN (NUH86_20880).
(9) Protoporphyrinogen IX => Protoporphyrin. Reaction R03222 or R09489 or R12605.
(10) Protoporphyrin <=> Heme. Protoporphyrin + Fe2+ <=> Heme + 2 H+ (R00310, EC 4.98.1.1). Catalysed by protoporphyrin/coproporphyrin ferrochelatase: hemH (NUH86_21545).

[Reaction sequence 9 (genes listed for only part of it)]
(1) D-Glyceraldehyde 3-phosphate + Pyruvate <=> 1-Deoxy-D-xylulose 5-phosphate. Pyruvate + D-Glyceraldehyde 3-phosphate <=> 1-Deoxy-D-xylulose 5-phosphate + CO2 (R05636, EC 2.2.1.7). Catalysed by 1-deoxy-D-xylulose-5-phosphate synthase: dxs (NUH86_03440).
(2) 1-Deoxy-D-xylulose 5-phosphate <=> 2-C-Methyl-D-erythritol 4-phosphate. Reaction R05688.
(3) 2-C-Methyl-D-erythritol 4-phosphate <=> 4-(Cytidine 5'-diphospho)-2-C-methyl-D-erythritol. 2-C-Methyl-D-erythritol 4-phosphate + CTP <=> 4-(Cytidine 5'-diphospho)-2-C-methyl-D-erythritol + Diphosphate (R05633, EC 2.7.7.60). Catalysed by 2-C-methyl-D-erythritol 4-phosphate cytidylyltransferase / 2-C-methyl-D-erythritol 2,4-cyclodiphosphate synthase: NUH86_06160.
(4) 4-(Cytidine 5'-diphospho)-2-C-methyl-D-erythritol <=> 2-Phospho-4-(cytidine 5'-diphospho)-2-C-methyl-D-erythritol. Reaction R05634.
(5) 2-Phospho-4-(cytidine 5'-diphospho)-2-C-methyl-D-erythritol <=> 2-C-Methyl-D-erythritol 2,4-cyclodiphosphate. 2-Phospho-4-(cytidine 5'-diphospho)-2-C-methyl-D-erythritol <=> 2-C-Methyl-D-erythritol 2,4-cyclodiphosphate + CMP (R05637, EC 4.6.1.12). Catalysed by 2-C-methyl-D-erythritol 4-phosphate cytidylyltransferase / 2-C-methyl-D-erythritol 2,4-cyclodiphosphate synthase: NUH86_06160.
(6) 2-C-Methyl-D-erythritol 2,4-cyclodiphosphate <=> 1-Hydroxy-2-methyl-2-butenyl 4-diphosphate. 2-C-Methyl-D-erythritol 2,4-cyclodiphosphate + 2 Reduced ferredoxin <=> 1-Hydroxy-2-methyl-2-butenyl 4-diphosphate + H2O + 2 Oxidized ferredoxin (R08689, EC 1.17.7.1). Catalysed by (E)-4-hydroxy-3-methylbut-2-enyl-diphosphate synthase: ispG (NUH86_13835). Alternatively: 1-Hydroxy-2-methyl-2-butenyl 4-diphosphate + H2O + Oxidized flavodoxin <=> 2-C-Methyl-D-erythritol 2,4-cyclodiphosphate + Reduced flavodoxin (R10859, EC 1.17.7.3). Catalysed by (E)-4-hydroxy-3-methylbut-2-enyl-diphosphate synthase: ispG.
(7) 1-Hydroxy-2-methyl-2-butenyl 4-diphosphate <=> Isopentenyl diphosphate. 1-Hydroxy-2-methyl-2-butenyl 4-diphosphate + 2 Reduced ferredoxin + 2 H+ <=> Isopentenyl diphosphate + 2 Oxidized ferredoxin + H2O (R05884, EC 1.17.7.4). Catalysed by 4-hydroxy-3-methylbut-2-en-1-yl diphosphate reductase: ispH (NUH86_10510).
(8) Isopentenyl diphosphate <=> Dimethylallyl diphosphate. Reaction R01123.

[Reaction sequence 10 (genes listed for only part of it)]
(1) Ammonia <=> L-Glutamine. ATP + L-Glutamate + Ammonia <=> ADP + Orthophosphate + L-Glutamine (R00253, EC 6.3.1.2). Catalysed by glutamine synthetase: glnA (NUH86_04030).
(2) L-Glutamine <=> Carbamoyl phosphate. 2 ATP + L-Glutamine + HCO3- + H2O <=> 2 ADP + Orthophosphate + L-Glutamate + Carbamoyl phosphate (R00575, EC 6.3.5.5). Catalysed by carbamoyl-phosphate synthase small subunit: carA (NUH86_07260).
(3) Carbamoyl phosphate <=> L-Citrulline. Carbamoyl phosphate + L-Ornithine <=> Orthophosphate + L-Citrulline (R01398, EC 2.1.3.3). Catalysed by ornithine carbamoyltransferase: argF (NUH86_16520).
(4) L-Citrulline <=> N-(L-Arginino)succinate. Reaction R01954.
(5) N-(L-Arginino)succinate <=> L-Arginine. N-(L-Arginino)succinate <=> Fumarate + L-Arginine (R01086, EC 4.3.2.1). Catalysed by argininosuccinate lyase: argH (NUH86_11715).
(6) L-Arginine <=> CO2 + Ammonia. Reaction R13308.

[Reaction sequence 11 (genes listed for only part of it)]
(1) D-Glucose 1-phosphate <=> ADP-glucose. ATP + D-Glucose 1-phosphate <=> Diphosphate + ADP-glucose (R00948, EC 2.7.7.27). Catalysed by glucose-1-phosphate adenylyltransferase: glgC (NUH86_07035).
(2) ADP-glucose <=> Amylose. ADP-glucose + Amylose <=> ADP + Amylose (R02421, EC 2.4.1.21). Catalysed by starch synthase: glgA (NUH86_07030).
(3) Amylose <=> Starch (R02110, EC 2.4.1.18). Catalysed by 1,4-alpha-glucan branching enzyme: glgB (NUH86_07040).
(4) Starch <=> Maltodextrin. Reaction R11261.
(5) Maltodextrin <=> 1-alpha-D-[(1->4)-alpha-D-Glucosyl](n-1)-alpha-D-glucopyranoside. Reaction R01824.
(6) 1-alpha-D-[(1->4)-alpha-D-Glucosyl](n-1)-alpha-D-glucopyranoside <=> alpha,alpha-Trehalose. Reaction R11256.

[Further reactions]
* Acetyl-CoA <=> Acetoacetyl-CoA. 2 Acetyl-CoA <=> CoA + Acetoacetyl-CoA (R00238, EC 2.3.1.9). Catalysed by acetyl-CoA C-acetyltransferase: bktB (NUH86_04755), NUH86_05915.
* Glycolate + Oxygen <=> Glyoxylate + Hydrogen peroxide (R00475, EC 1.1.3.15). Catalysed by glycolate dehydrogenase FAD-binding subunit: NUH86_20110; glycolate dehydrogenase iron-sulfur subunit: glcF (NUH86_20105).
* Glycine <=> Ammonia. Glycine + Tetrahydrofolate + NAD+ <=> 5,10-Methylenetetrahydrofolate + Ammonia + CO2 + NADH + H+ (R01221, EC 1.4.1.27). Catalysed by glycine cleavage system P protein (glycine dehydrogenase) subunit 1: gcvPA (NUH86_10330); dihydrolipoyl dehydrogenase: lpdA (NUH86_03730), lpdA (NUH86_09370); glycine cleavage system T protein (aminomethyltransferase): gcvT (NUH86_10340); glycine cleavage system H protein: gcvH (NUH86_10335).
* GTP <=> 2,5-Diamino-6-(5-phospho-D-ribosylamino)pyrimidin-4(3H)-one. GTP + 4 H2O <=> Formate + 2,5-Diamino-6-(5-phospho-D-ribosylamino)pyrimidin-4(3H)-one + 2 Orthophosphate (R00425, EC 3.5.4.25). Catalysed by GTP cyclohydrolase II: ribA (NUH86_13805); 3,4-dihydroxy 2-butanone 4-phosphate synthase / GTP cyclohydrolase II: ribB (NUH86_14705).
* 2,5-Diamino-6-(5-phospho-D-ribosylamino)pyrimidin-4(3H)-one <=> 5-Amino-6-(5'-phosphoribosylamino)uracil. 2,5-Diamino-6-(5-phospho-D-ribosylamino)pyrimidin-4(3H)-one + H2O <=> 5-Amino-6-(5'-phosphoribosylamino)uracil + Ammonia (R03459, EC 3.5.4.26). Catalysed by diaminohydroxyphosphoribosylaminopyrimidine deaminase / 5-amino-6-(5-phosphoribosylamino)uracil reductase: ribD (NUH86_14715).
* 5-Amino-6-(5'-phosphoribosylamino)uracil <=> 5-Amino-6-(5'-phospho-D-ribitylamino)uracil. 5-Amino-6-(5'-phospho-D-ribitylamino)uracil + NADP+ <=> 5-Amino-6-(5'-phosphoribosylamino)uracil + NADPH + H+ (R03458, EC 1.1.1.193). Catalysed by diaminohydroxyphosphoribosylaminopyrimidine deaminase / 5-amino-6-(5-phosphoribosylamino)uracil reductase: ribD.
* D-Ribulose 5-phosphate <=> L-3,4-Dihydroxybutan-2-one 4-phosphate. D-Ribulose 5-phosphate <=> L-3,4-Dihydroxybutan-2-one 4-phosphate + Formate (R07281, EC 4.1.99.12). Catalysed by 3,4-dihydroxy 2-butanone 4-phosphate synthase / GTP cyclohydrolase II: ribB.
* 5-Amino-6-(1-D-ribitylamino)uracil + L-3,4-Dihydroxybutan-2-one 4-phosphate <=> 6,7-Dimethyl-8-(D-ribityl)lumazine. 5-Amino-6-(1-D-ribitylamino)uracil + L-3,4-Dihydroxybutan-2-one 4-phosphate <=> 6,7-Dimethyl-8-(D-ribityl)lumazine + 2 H2O + Orthophosphate (R04457, EC 2.5.1.78). Catalysed by 6,7-dimethyl-8-ribityllumazine synthase: ribH (NUH86_14700).
* 4-Hydroxybenzoate + all-trans-Polyprenyl diphosphate <=> 4-Hydroxy-3-polyprenylbenzoate. all-trans-Polyprenyl diphosphate + 4-Hydroxybenzoate <=> 4-Hydroxy-3-polyprenylbenzoate + Diphosphate (R05000, EC 2.5.1.39). Catalysed by 4-hydroxybenzoate polyprenyltransferase: ubiA (NUH86_13355).
* 2-Polyprenyl-6-hydroxyphenol <=> 2-Polyprenyl-6-methoxyphenol. 2-Polyprenyl-6-hydroxyphenol + S-Adenosyl-L-methionine <=> 2-Polyprenyl-6-methoxyphenol + S-Adenosyl-L-homocysteine (R08769, EC 2.1.1.222). Catalysed by 2-polyprenyl-6-hydroxyphenyl methylase / 3-demethylubiquinone-9 3-methyltransferase: ubiG (NUH86_11415).
* 2-Polyprenyl-6-methoxyphenol <=> 2-Methoxy-6-all-trans-polyprenyl-1,4-benzoquinol. 2-Polyprenyl-6-methoxyphenol + Oxygen <=> 2-Methoxy-6-all-trans-polyprenyl-1,4-benzoquinol + H2O (R12658, EC 1.14.13.-). Catalysed by 2-octaprenyl-6-methoxyphenol hydroxylase: NUH86_15000.
* 3-Demethylubiquinol <=> Ubiquinol. S-Adenosyl-L-methionine + 3-Demethylubiquinol <=> S-Adenosyl-L-homocysteine + Ubiquinol (R12657, EC 2.1.1.64). Catalysed by 2-polyprenyl-6-hydroxyphenyl methylase / 3-demethylubiquinone-9 3-methyltransferase: ubiG.
* Glycine <=> 5-Aminolevulinate. Succinyl-CoA + Glycine <=> 5-Aminolevulinate + CoA + CO2 (R00830, EC 2.3.1.37). Catalysed by 5-aminolevulinate synthase: hemA (NUH86_05815).
* Uroporphyrinogen III <=> Precorrin 2. 2 S-Adenosyl-L-methionine + Uroporphyrinogen III <=> 2 S-Adenosyl-L-homocysteine + Precorrin 2 (R03194, EC 2.1.1.107). Catalysed by uroporphyrin-III C-methyltransferase: cobA (NUH86_08695), cobA (NUH86_11635).
* Indoleglycerol phosphate <=> Indole. Indoleglycerol phosphate <=> Indole + D-Glyceraldehyde 3-phosphate (R02340, EC 4.2.1.20). Catalysed by tryptophan synthase alpha chain: trpA.
* L-Methionine <=> S-Adenosyl-L-methionine. Orthophosphate + Diphosphate + S-Adenosyl-L-methionine <=> ATP + L-Methionine + H2O (R00177, EC 2.5.1.6). Catalysed by S-adenosylmethionine synthetase: metK (NUH86_10150).
* L-Aspartate 4-semialdehyde <=> (2S,4S)-4-Hydroxy-2,3,4,5-tetrahydrodipicolinate. L-Aspartate 4-semialdehyde + Pyruvate <=> (2S,4S)-4-Hydroxy-2,3,4,5-tetrahydrodipicolinate + H2O (R10147, EC 4.3.3.7). Catalysed by 4-hydroxy-tetrahydrodipicolinate synthase: dapA (NUH86_12300).
* (2S,4S)-4-Hydroxy-2,3,4,5-tetrahydrodipicolinate <=> 2,3,4,5-Tetrahydrodipicolinate. 2,3,4,5-Tetrahydrodipicolinate + NAD+ + H2O <=> (2S,4S)-4-Hydroxy-2,3,4,5-tetrahydrodipicolinate + NADH + H+ (R04198, EC 1.17.1.8). Catalysed by 4-hydroxy-tetrahydrodipicolinate reductase: dapB (NUH86_03950).
* (2S,4S)-4-Hydroxy-2,3,4,5-tetrahydrodipicolinate <=> 2,3,4,5-Tetrahydrodipicolinate. 2,3,4,5-Tetrahydrodipicolinate + NADP+ + H2O <=> (2S,4S)-4-Hydroxy-2,3,4,5-tetrahydrodipicolinate + NADPH + H+ (R04199, EC 1.17.1.8). Catalysed by 4-hydroxy-tetrahydrodipicolinate reductase: dapB.
* LL-2,6-Diaminoheptanedioate <=> meso-2,6-Diaminoheptanedioate (R02735, EC 5.1.1.7). Catalysed by diaminopimelate epimerase: dapF (NUH86_12065).
* L-Serine <=> O-Acetyl-L-serine. L-Serine + Acetyl-CoA <=> O-Acetyl-L-serine + CoA (R00586, EC 2.3.1.30). Catalysed by serine O-acetyltransferase: NUH86_03505, NUH86_09545.
* 3-Methyl-2-oxobutanoic acid <=> 2-Dehydropantoate. 5,10-Methylenetetrahydrofolate + 3-Methyl-2-oxobutanoic acid + H2O <=> Tetrahydrofolate + 2-Dehydropantoate (R01226, EC 2.1.2.11). Catalysed by 3-methyl-2-oxobutanoate hydroxymethyltransferase: panB (NUH86_00285).
* (R)-Pantoate + beta-Alanine <=> Pantothenate. ATP + (R)-Pantoate + beta-Alanine <=> AMP + Diphosphate + Pantothenate (R02473, EC 6.3.2.1). Catalysed by pantoate--beta-alanine ligase: panC (NUH86_13860).

The pathway described above: Biosynthesis of secondary metabolites - Sphingobium sp. JS3065
KEGG pathway spjs01110
Class: Pathway map
